ubiquinol-6 biosynthesis from 4-aminobenzoate (yeast) in an organism or community that the file does not name
Subsystem of L_lactis_NZ9000 (DriesClose/Validation-PaRMMoSaHN), a genome-scale metabolic model of an organism or community that the file does not name. It holds 4 reactions and 1 gene.

1. rxn03391, EC 2.1.1.201
   S-Adenosyl-L-methionine + 2-Hexaprenyl-6-methoxy-1,4-benzoquinone → H+ + S-Adenosyl-homocysteine + 2-Hexaprenyl-3-methyl-6-methoxy-1,4-benzoquinone  (cytosol)
   Genes: KDHFCO_03975
   KEGG R04983; MetaNetX MNXR109269

2. rxn03397_c0, EC 2.1.1.201
   S-Adenosyl-L-methionine + 2-Octaprenyl-6-methoxy-1,4-benzoquinone → H+ + S-Adenosyl-homocysteine + 2-Octaprenyl-3-methyl-6-methoxy-1,4-benzoquinone  (cytosol)
   Genes: KDHFCO_03975
   KEGG R04990; MetaNetX MNXR105158

3. 2-Octaprenyl-6-methoxy-benzoquinol methylase, EC 2.1.1.201
   S-Adenosyl-L-methionine + 2-Octaprenyl-6-methoxy-1,4-benzoquinol → H+ + S-Adenosyl-homocysteine + 2-Octaprenyl3-methyl-6-methoxy- 1,4-benzoquinol  (cytosol)
   Genes: KDHFCO_03975

4. R08774, EC 2.1.1.201
   S-Adenosyl-L-methionine + 2-Polyprenyl-6-methoxy-1,4-benzoquinone → H+ + S-Adenosyl-homocysteine + 2-Polyprenyl-3-methyl-6-methoxy-1,4-benzoquinone  (cytosol)
   Genes: KDHFCO_03975